A KEGG organism pathway
Organism: Colwellia sp. MT41 (Prokaryotes > Bacteria > other Gammaproteobacteria > Colwellia)
Derived from the reference map by orthology, which does not show that the pathway is active here.

Reaction sequence 1
(1) L-Aspartate => 4-Phospho-L-aspartate. ATP + L-Aspartate <=> ADP + 4-Phospho-L-aspartate (R00480, EC 2.7.2.4). Catalysed by aspartate kinase: CMT41_10815; bifunctional aspartokinase / homoserine dehydrogenase 1: thrA (CMT41_14760); bifunctional aspartokinase / homoserine dehydrogenase 2: CMT41_01935.
(2) 4-Phospho-L-aspartate => L-Aspartate 4-semialdehyde. L-Aspartate 4-semialdehyde + Orthophosphate + NADP+ <=> 4-Phospho-L-aspartate + NADPH + H+ (R02291, EC 1.2.1.11). Catalysed by aspartate-semialdehyde dehydrogenase: CMT41_13250.
(3) L-Aspartate 4-semialdehyde <=> L-Homoserine. L-Homoserine + NAD+ <=> L-Aspartate 4-semialdehyde + NADH + H+ (R01773, EC 1.1.1.3). Catalysed by bifunctional aspartokinase / homoserine dehydrogenase 1: thrA; bifunctional aspartokinase / homoserine dehydrogenase 2: CMT41_01935. Alternatively: L-Homoserine + NADP+ <=> L-Aspartate 4-semialdehyde + NADPH + H+ (R01775, EC 1.1.1.3). Catalysed by bifunctional aspartokinase / homoserine dehydrogenase 1: thrA; bifunctional aspartokinase / homoserine dehydrogenase 2: CMT41_01935.
(4) L-Homoserine => O-Phospho-L-homoserine. ATP + L-Homoserine <=> ADP + O-Phospho-L-homoserine (R01771, EC 2.7.1.39). Catalysed by homoserine kinase: CMT41_14755.
(5) O-Phospho-L-homoserine => L-Threonine. O-Phospho-L-homoserine + H2O <=> L-Threonine + Orthophosphate (R01466, EC 4.2.3.1). Catalysed by threonine synthase: CMT41_14750.

Reaction sequence 2
(1) 3-Phospho-D-glycerate <=> 3-Phosphonooxypyruvate. 3-Phospho-D-glycerate + NAD+ <=> 3-Phosphonooxypyruvate + NADH + H+ (R01513, EC 1.1.1.95). Catalysed by D-3-phosphoglycerate dehydrogenase / 2-oxoglutarate reductase: CMT41_05915.
(2) 3-Phosphonooxypyruvate <=> O-Phospho-L-serine. O-Phospho-L-serine + 2-Oxoglutarate <=> 3-Phosphonooxypyruvate + L-Glutamate (R04173, EC 2.6.1.52). Catalysed by phosphoserine aminotransferase: CMT41_09575.
(3) O-Phospho-L-serine => L-Serine. O-Phospho-L-serine + H2O <=> L-Serine + Orthophosphate (R00582, EC 3.1.3.3). Catalysed by phosphoserine phosphatase: CMT41_04405.

Reaction sequence 3
(1) Glycine + Lipoylprotein <=> [Protein]-S8-aminomethyldihydrolipoyllysine + CO2 (R03425, EC 1.4.4.2). Catalysed by glycine cleavage system P protein (glycine dehydrogenase): CMT41_05050.
(2) [Protein]-S8-aminomethyldihydrolipoyllysine + Tetrahydrofolate <=> Dihydrolipoylprotein + 5,10-Methylenetetrahydrofolate + Ammonia (R04125, EC 2.1.2.10). Catalysed by glycine cleavage system T protein (aminomethyltransferase): gcvT (CMT41_05040).
(3) Dihydrolipoylprotein => Lipoylprotein. Dihydrolipoylprotein + NAD+ <=> Lipoylprotein + NADH + H+ (R03815, EC 1.8.1.4). Catalysed by dihydrolipoyl dehydrogenase: CMT41_17155.
(4) From the substrate of step 2: Glycine + Tetrahydrofolate => Ammonia + 5,10-Methylenetetrahydrofolate. Glycine + Tetrahydrofolate + NAD+ <=> 5,10-Methylenetetrahydrofolate + Ammonia + CO2 + NADH + H+ (R01221, EC 1.4.1.27). Catalysed by glycine cleavage system P protein (glycine dehydrogenase): CMT41_05050; dihydrolipoyl dehydrogenase: CMT41_17155; glycine cleavage system T protein (aminomethyltransferase): gcvT; glycine cleavage system H protein: CMT41_05045.

Further reactions
- Glycine <=> L-Serine. 5,10-Methylenetetrahydrofolate + Glycine + H2O <=> Tetrahydrofolate + L-Serine (R00945, EC 2.1.2.1). Catalysed by glycine hydroxymethyltransferase: glyA (CMT41_02860).
- L-Serine => Pyruvate. L-Serine <=> Pyruvate + Ammonia (R00220, EC 4.3.1.17, 4.3.1.19). Catalysed by L-serine dehydratase: CMT41_12435; threonine dehydratase: CMT41_17355.
- Glycine <=> L-2-Amino-3-oxobutanoic acid. Acetyl-CoA + Glycine <=> CoA + L-2-Amino-3-oxobutanoic acid (R00371, EC 2.3.1.29). Catalysed by glycine C-acetyltransferase: CMT41_00485.
- Glycine <=> Glyoxylate. Glycine + 2-Oxoglutarate <=> Glyoxylate + L-Glutamate (R00372, EC 2.6.1.44). Catalysed by alanine-glyoxylate transaminase / serine-glyoxylate transaminase / serine-pyruvate transaminase: CMT41_10220, CMT41_17590.
- L-Threonine => 2-Oxobutanoate. L-Threonine <=> 2-Oxobutanoate + Ammonia (R00996, EC 4.3.1.19). Catalysed by threonine dehydratase: CMT41_17355.
- L-Threonine => L-2-Amino-3-oxobutanoic acid. L-Threonine + NAD+ <=> L-2-Amino-3-oxobutanoic acid + NADH + H+ (R01465, EC 1.1.1.103). Catalysed by threonine 3-dehydrogenase: tdh (CMT41_00490).
- L-Serine <=> Hydroxypyruvate. L-Serine + Pyruvate <=> Hydroxypyruvate + L-Alanine (R00585, EC 2.6.1.51). Catalysed by alanine-glyoxylate transaminase / serine-glyoxylate transaminase / serine-pyruvate transaminase: CMT41_10220, CMT41_17590.
- L-Serine <=> Glycine. L-Serine + Glyoxylate <=> Hydroxypyruvate + Glycine (R00588, EC 2.6.1.45). Catalysed by alanine-glyoxylate transaminase / serine-glyoxylate transaminase / serine-pyruvate transaminase: CMT41_10220, CMT41_17590.
- D-Serine <=> Pyruvate. D-Serine <=> Pyruvate + Ammonia (R00221, EC 4.3.1.18). Catalysed by D-serine dehydratase: CMT41_03025.
- L-Serine => Phosphatidylserine. CDP-diacylglycerol + L-Serine <=> CMP + Phosphatidylserine (R01800, EC 2.7.8.8). Catalysed by CDP-diacylglycerol---serine O-phosphatidyltransferase: CMT41_03385; CDP-diacylglycerol---serine O-phosphatidyltransferase: CMT41_03150.
- L-Serine => L-Tryptophan. L-Serine + Indoleglycerol phosphate <=> L-Tryptophan + D-Glyceraldehyde 3-phosphate + H2O (R02722, EC 4.2.1.20). Catalysed by tryptophan synthase alpha chain: CMT41_11990; tryptophan synthase beta chain: CMT41_11985.
- D-Glycerate <=> Hydroxypyruvate. D-Glycerate + NAD+ <=> Hydroxypyruvate + NADH + H+ (R01388, EC 1.1.1.29, 1.1.1.81). Catalysed by glycerate dehydrogenase: CMT41_14730; glyoxylate/hydroxypyruvate reductase: CMT41_02990.
- D-Glycerate <=> Hydroxypyruvate. D-Glycerate + NADP+ <=> Hydroxypyruvate + NADPH + H+ (R01392, EC 1.1.1.79, 1.1.1.81). Catalysed by glyoxylate/hydroxypyruvate reductase: CMT41_02990.
- 2-Phospho-D-glycerate <=> 3-Phospho-D-glycerate (R01518, EC 5.4.2.12). Catalysed by 2,3-bisphosphoglycerate-independent phosphoglycerate mutase: CMT41_15195.

The pathway described above: Glycine, serine and threonine metabolism - Colwellia sp. MT41
KEGG pathway com00260
Class: Metabolism > Amino acid metabolism

Modules complete in this genome
- Serine biosynthesis, glycerate-3P => serine (M00020)
- Threonine biosynthesis, aspartate => homoserine => threonine (M00018)
- Glycine cleavage system (M00621)
